One subsystem of AGORA2 Bacteroides nov ERR2221137, a genome-scale metabolic model of Bacteroides nov ERR2221137, version 2.01: 11 reactions and 9 genes.

- ATP + 5-Phospho-alpha-D-ribose 1-diphosphate → Diphosphate + 1-(5-Phosphoribosyl)-ATP in the cytosol. ATP phosphoribosyltransferase (EC 2.4.2.17), encoded by ERR2221137.contigs.RAST.CDS.3220.
- H2O + 1-(5-Phosphoribosyl)-ATP → H+ + Diphosphate + 1-(5-Phosphoribosyl)-AMP in the cytosol. phosphoribosyl-ATP pyrophosphatase (EC 3.6.1.31), encoded by ERR2221137.contigs.RAST.CDS.3918 and ERR2221137.contigs.RAST.CDS.3918.
- H2O + 1-(5-Phosphoribosyl)-AMP → 1-(5-Phosphoribosyl)-5-[(5-phosphoribosylamino)methylideneamino]imidazole-4-carboxamide in the cytosol. phosphoribosyl-AMP cyclohydrolase (EC 3.5.4.19), encoded by ERR2221137.contigs.RAST.CDS.3918 and ERR2221137.contigs.RAST.CDS.3918.
- 1-(5-Phosphoribosyl)-5-[(5-phosphoribosylamino)methylideneamino]imidazole-4-carboxamide ⇌ 5-[(5-phospho-1-deoxyribulos-1-ylamino)methylideneamino]-1-(5-phosphoribosyl)imidazole-4-carboxamide in the cytosol. 1-(5-phosphoribosyl)-5-[(5-phosphoribosylamino)methylideneamino)imidazole-4-carboxamide isomerase (EC 5.3.1.16), encoded by ERR2221137.contigs.RAST.CDS.3920.
- L-glutamine + 5-[(5-phospho-1-deoxyribulos-1-ylamino)methylideneamino]-1-(5-phosphoribosyl)imidazole-4-carboxamide → 5-Amino-1-(5-Phospho-D-ribosyl)imidazole-4-carboxamide + D-erythro-1-(Imidazol-4-yl)glycerol 3-phosphate + L-glutamate + H+ in the cytosol. Imidazole-glycerol-3-phosphate synthase (EC 2.4.2.-), encoded by ERR2221137.contigs.RAST.CDS.3921 and ERR2221137.contigs.RAST.CDS.3919.
- D-erythro-1-(Imidazol-4-yl)glycerol 3-phosphate → H2O + 3-(Imidazol-4-yl)-2-oxopropyl phosphate in the cytosol. imidazoleglycerol-phosphate dehydratase (EC 4.2.1.19), encoded by ERR2221137.contigs.RAST.CDS.3223.
- 2-Oxoglutarate + L-Histidinol phosphate ⇌ L-glutamate + 3-(Imidazol-4-yl)-2-oxopropyl phosphate in the cytosol. Histidinol-phosphate aminotransferase (EC 2.6.1.9), encoded by ERR2221137.contigs.RAST.CDS.3222 and unknown gene.
- H2O + L-Histidinol phosphate → L-Histidinol + phosphate in the cytosol. histidinol-phosphatase (EC 3.1.3.15), encoded by ERR2221137.contigs.RAST.CDS.3223.
- L-Histidinol + NAD+ ⇌ H+ + L-Histidinal + NADH in the cytosol. L-histidinol:NAD+ oxidoreductase, encoded by ERR2221137.contigs.RAST.CDS.3221.
- H2O + L-Histidinal + NAD+ → 2 H+ + L-histidine + NADH in the cytosol. L-histidinal:NAD+ oxidoreductase, encoded by ERR2221137.contigs.RAST.CDS.3221.
- H2O + Indole-3-acetamide → indole-3-acetate + Ammonium in the cytosol. iad[c] amidohydrolase (EC 3.5.1.4), encoded by ERR2221137.contigs.RAST.CDS.3741.

Genes: ERR2221137.contigs.RAST.CDS.3220, ERR2221137.contigs.RAST.CDS.3221, ERR2221137.contigs.RAST.CDS.3223, ERR2221137.contigs.RAST.CDS.3222, ERR2221137.contigs.RAST.CDS.3921, ERR2221137.contigs.RAST.CDS.3919, ERR2221137.contigs.RAST.CDS.3741, ERR2221137.contigs.RAST.CDS.3918, ERR2221137.contigs.RAST.CDS.3920

Subsystem: Histidine metabolism